AGORA2 Lactobacillus delbrueckii ZN7a 9: Vitamin B6 metabolism
Organism: Lactobacillus delbrueckii ZN7a 9
9 reactions and 9 genes.
Reactions are grouped by the subsystem they have in other AGORA2 strains.

1. Erythrose 4-phosphate dehydrogenase (E4PD), EC 1.2.1.72
   D-Erythrose 4-phosphate + H2O + NAD+ ⇌ 4-Phospho-D-erythronate + 2 H+ + NADH  (cytoplasm)
   Genes: 1217420.3.1447.peg
   MetaNetX MNXR1822

2. Erythronate 4-phosphate (4per) dehydrogenase (PERD), EC 1.1.1.290
   4-Phospho-D-erythronate + NAD+ ⇌ H+ + NADH + 2-Oxo-3-hydroxy-4-phosphobutanoate  (cytoplasm)
   Genes: 1217420.3.737_4.peg or 1217420.3.974_4.peg or 1217420.3.975_4.peg
   MetaNetX MNXR4160

3. O-Phospho-4-hydroxy-L-threonine:2-oxoglutarate aminotransferase (OHPBAT), EC 2.6.1.52
   L-glutamate + 2-Oxo-3-hydroxy-4-phosphobutanoate ⇌ 2-Oxoglutarate + O-Phospho-4-hydroxy-L-threonine  (cytoplasm)
   Genes: 1217420.3.976.peg
   MetaNetX MNXR32039

4. 4-Hydroxy-L-threonine synthase (4HTHRS), EC 4.2.3.1
   H2O + O-Phospho-4-hydroxy-L-threonine → 4-Hydroxy-L-threonine + phosphate  (cytoplasm)
   Genes: B506_RS04470
   MetaNetX MNXR239

5. Pyridoxamine Kinase (PYDAMK), EC 2.7.1.35
   ATP + Pyridoxamine → ADP + H+ + Pyridoxamine 5-phosphate  (cytoplasm)
   Genes: B506_RS08540
   Rhea 25107; KEGG R02493; MetaNetX MNXR103357

6. Pyridoxamine 5-Phosphate Oxidase (PYAM5POr), EC 1.4.3.5
   H2O + O2 + Pyridoxamine 5-phosphate → Hydrogen peroxide + Ammonium + Pyridoxal 5-phosphate  (cytoplasm)
   Genes: B506_RS00480
   MetaNetX MNXR84084

7. Pyridoxal Kinase (PYDXK), EC 2.7.1.35
   ATP + Pyridoxal → ADP + H+ + Pyridoxal 5-phosphate  (cytoplasm)
   Genes: 1217420.3.1699_11.peg
   Rhea 10227; KEGG R00174; MetaNetX MNXR103361

8. Pyridoxine Kinase (PYDXNK), EC 2.7.1.35
   ATP + Pyridoxine → ADP + H+ + Pyridoxine 5-phosphate  (cytoplasm)
   Genes: B506_RS08540
   Rhea 25111; KEGG R01909; MetaNetX MNXR103362

9. pyridoxine 5-phosphate oxidase (anaerboic (PDX5PO2), EC 1.4.3.5
   NAD+ + Pyridoxine 5-phosphate → H+ + NADH + Pyridoxal 5-phosphate  (cytoplasm)

Genes: B506_RS04470, 1217420.3.1447.peg, 1217420.3.976.peg, 1217420.3.737_4.peg, 1217420.3.974_4.peg, 1217420.3.975_4.peg, B506_RS00480, B506_RS08540, 1217420.3.1699_11.peg